AGORA2 Campylobacter jejuni subsp jejuni 60004: Unassigned
Organism: Campylobacter jejuni subsp jejuni 60004
5 reactions and 3 genes.

1. Propanoate:CoA ligase (AMP-forming) irreversible
   ATP + H+ + Propionate → Propinol adenylate + Diphosphate  (cytosol)
   Genes: WP_002874120.1 or CJE11_RS07195

2. Propinol Adenylate:Coa Ligase (AMP-Forming) Ec:6.2.1.17 Ec:6.2.1.1
   Propinol adenylate + CoA ⇌ AMP + H+ + Propanoyl-CoA  (cytosol)
   Genes: CJE11_RS07195 or WP_002874120.1
   MetaNetX MNXR5630

3. ATP:(R)-Glycerate 3-Phosphotransferase Ec:2.7.1.31
   ATP + D-glycerate → 3-Phospho-D-glycerate + ADP + H+  (cytosol)
   MetaNetX MNXR2756

4. Isocitrate:NADP+ Oxidoreductase (Decarboxylating) Ec:1.1.1.42
   Isocitrate + NADP+ ⇌ oxalatosuccinate(3-) + H+ + NADPH  (cytosol)
   Genes: CJE11_RS07560
   KEGG R01899; MetaNetX MNXR105340

5. Oxalosuccinate:NADP+ Oxidoreductase (Decarboxylating) Ec:1.1.1.42
   oxalatosuccinate(3-) + H+ → 2-Oxoglutarate + CO2  (cytosol)
   Genes: CJE11_RS07560
   KEGG R00268; MetaNetX MNXR105305

Genes: CJE11_RS07560, CJE11_RS07195, WP_002874120.1